One subsystem of Gut microbiome atlas model msp_0479, a genome-scale metabolic model of [Eubacterium] sp. Marseille-P5640 (metagenomic species pangenome msp_0479): 3 reactions.
The model file names no subsystems; reactions are grouped by the subsystem or pathway that their identifiers have in BiGG, VMH, KEGG or MetaCyc, so a group may be only a fragment of its pathway.

reaction | equation | compartment | EC | gene rule | PMID
ATP:pyridoxal 5'-phosphotransferase | ATP + Pyridoxal -> ADP + Pyridoxal phosphate | cytosol | 2.7.1.35 | - | -
Pyridoxine:NADP+ 4-oxidoreductase | NADPH + H+ + Pyridoxal -> NADP + Pyridoxol | cytosol | 1.1.1.65 | - | -
O-Phospho-4-hydroxy-L-threonine phospho-lyase (adding water) | H2O + 4-(Phosphonooxy)-threonine -> Phosphate + H+ + 4-Hydroxy-L-threonine | cytosol | 4.2.3.1 | - | -

Subsystem: Vitamin B6 metabolism